Path2Models BMID000000142073: Selenocompound metabolism
Organism: Lactococcus lactis subsp. cremoris (strain NZ9000)
9 reactions and 7 genes.
The model assigns no subsystems; reactions are grouped by the KEGG pathway of their KEGG reaction, so a group may be only a fragment of its pathway. Arrows are two-way because the pipeline did not curate directions.

1. Hydrogen selenide:NADP+ oxidoreductase (MNXR15372_i), EC 1.8.1.2, 1.8.1.9
   2 H(+) + 3 H2O + 3 NADP(+) + hydrogen selenide <-> 5 H(+) + selenous acid + 3 NADPH  (intracellular)
   Genes: LLNZ_04030 or LLNZ_08175

2. Selenomethionine:tRNAMet ligase (AMP-forming) (MNXR59708_i), EC 6.1.1.10
   diphosphate(3-) + AMP + Sem-tRNA(Met) <-> L-selenomethionine + ATP + tRNA(Met)  (intracellular)
   Genes: LLNZ_09110

3. 5-methyltetrahydropteroyltri-L-glutamate:L-selenohomocysteine Se-methyltransferase (MNXR61122_i), EC 2.1.1.13, 2.1.1.14
   5 H(+) + L-selenomethionine + tetrahydropteroyltri-L-glutamate(4-) <-> 5 H(+) + selenohomocysteine + 5-methyltetrahydropteroyltri-L-glutamate(4-)  (intracellular)
   Genes: LLNZ_06310

4. Selenocystathionine L-homocysteine-lyase (deaminating) (MNXR15847_i), EC 4.4.1.8
   2 H(+) + NH4(+) + pyruvate + selenohomocysteine <-> 2 H(+) + L-selenocystathionine + H2O  (intracellular)
   Genes: LLNZ_09165

5. O-phosphorylhomoserine:selenocysteine Se-(3-amino-3-carboxypropyl)transferase (MNXR15849_i), EC 2.5.1.-, 2.5.1.48
   H(+) + O-phosphonato-L-homoserine(2-) + L-selenocysteine zwitterion <-> H(+) + L-selenocystathionine + phosphate  (intracellular)
   Genes: LLNZ_11260

6. O4-succinyl-L-homoserine:L-selenocysteine Se-(3-amino-3-carboxypropyl)transferase (MNXR11613_i), EC 2.5.1.48
   H(+) + L-selenocystathionine + succinate(2-) <-> L-selenocysteine zwitterion + O-succinyl-L-homoserinate(1-)  (intracellular)
   Genes: LLNZ_11260

7. L-selenocysteine selenide-lyase (L-alanine-forming) (MNXR57189_i), EC 4.4.1.16
   H(+) + L-alanine zwitterion + an oxidized electron acceptor + hydrogen selenide <-> AH2 + L-selenocysteine zwitterion  (intracellular)
   Genes: LLNZ_10180

8. Se-methyl-L-selenocysteine methaneselenol-lyase (deaminating; pyruvate-forming) (MNXR61123_i), EC 4.4.1.16
   H2O + Se-methyl-L-selenocysteine zwitterion <-> NH4(+) + pyruvate + methylselenol  (intracellular)
   Genes: LLNZ_10180

9. methaneselenol:NADP+ oxidoreductase (MNXR61128_i), EC 1.8.1.9
   2 H2O + 2 NADP(+) + methylselenol <-> 2 H(+) + Methylselenic acid + 2 NADPH  (intracellular)
   Genes: LLNZ_04030 or LLNZ_08175